Biosynthesis of cofactors - Curtobacterium sp. MR_MD2014
KEGG pathway cum01240
Organism: Curtobacterium sp. MR_MD2014 (Prokaryotes > Bacteria > Actinomycetota > Curtobacterium)
Genes are placed on KEGG's reference pathway by orthology. The organism may not use every step.
Class: Pathway map

Pyrimidine ribonucleotide biosynthesis, UMP => UDP/UTP,CDP/CTP (module M00052, complete in this genome)
1. UMP <=> UDP. ATP + UMP <=> ADP + UDP (R00158, EC 2.7.4.22). Catalysed by uridylate kinase: pyrH (NI26_09630).
2. UDP <=> UTP. ATP + UDP <=> ADP + UTP (R00156, EC 2.7.4.6). Catalysed by nucleoside-diphosphate kinase: NI26_05010.
3. UTP => CTP. ATP + UTP + Ammonia <=> ADP + Orthophosphate + CTP (R00571, EC 6.3.4.2). Catalysed by CTP synthase: NI26_13650. Alternatively: ATP + UTP + L-Glutamine + H2O <=> ADP + Orthophosphate + CTP + L-Glutamate (R00573, EC 6.3.4.2). Catalysed by CTP synthase: NI26_13650.
4. CTP <=> CDP. ATP + CDP <=> ADP + CTP (R00570, EC 2.7.4.6). Catalysed by nucleoside-diphosphate kinase: NI26_05010.

Coenzyme A biosynthesis, pantothenate => CoA (module M00120, complete in this genome)
1. Pantothenate => D-4'-Phosphopantothenate. ATP + Pantothenate <=> ADP + D-4'-Phosphopantothenate (R03018, EC 2.7.1.33). Catalysed by type I pantothenate kinase: NI26_14835.
2. D-4'-Phosphopantothenate => (R)-4'-Phosphopantothenoyl-L-cysteine. CTP + D-4'-Phosphopantothenate + L-Cysteine <=> CMP + Diphosphate + (R)-4'-Phosphopantothenoyl-L-cysteine (R04231, EC 6.3.2.5). Catalysed by phosphopantothenoylcysteine decarboxylase / phosphopantothenate---cysteine ligase: NI26_11535.
3. (R)-4'-Phosphopantothenoyl-L-cysteine => Pantetheine 4'-phosphate. (R)-4'-Phosphopantothenoyl-L-cysteine <=> Pantetheine 4'-phosphate + CO2 (R03269, EC 4.1.1.36). Catalysed by phosphopantothenoylcysteine decarboxylase / phosphopantothenate---cysteine ligase: NI26_11535.
4. Pantetheine 4'-phosphate => Dephospho-CoA. ATP + Pantetheine 4'-phosphate <=> Diphosphate + Dephospho-CoA (R03035, EC 2.7.7.3). Catalysed by pantetheine-phosphate adenylyltransferase: NI26_09795.
5. Dephospho-CoA => CoA. ATP + Dephospho-CoA <=> ADP + CoA (R00130, EC 2.7.1.24). Catalysed by dephospho-CoA kinase: NI26_08565.

Adenine ribonucleotide biosynthesis, IMP => ADP,ATP (module M00049, complete in this genome)
1. IMP => N6-(1,2-Dicarboxyethyl)-AMP. GTP + IMP + L-Aspartate <=> GDP + Orthophosphate + N6-(1,2-Dicarboxyethyl)-AMP (R01135, EC 6.3.4.4). Catalysed by adenylosuccinate synthase: NI26_02555.
2. N6-(1,2-Dicarboxyethyl)-AMP => AMP. N6-(1,2-Dicarboxyethyl)-AMP <=> Fumarate + AMP (R01083, EC 4.3.2.2). Catalysed by adenylosuccinate lyase: NI26_01730.
3. AMP => ADP. ATP + AMP <=> 2 ADP (R00127, EC 2.7.4.3). Catalysed by adenylate kinase: NI26_14930.
4. ADP => ATP. ATP + NDP <=> ADP + Nucleoside triphosphate (R00331, EC 2.7.4.6). Catalysed by nucleoside-diphosphate kinase: NI26_05010.

Menaquinone biosynthesis, chorismate (+ polyprenyl-PP) => menaquinol (module M00116, partly present)
1. Chorismate <=> Isochorismate (R01717, EC 5.4.4.2). Catalysed by menaquinone-specific isochorismate synthase: NI26_11100.
2. Isochorismate => 2-Succinyl-5-enolpyruvyl-6-hydroxy-3-cyclohexene-1-carboxylate. Isochorismate + 2-Oxoglutarate <=> 2-Succinyl-5-enolpyruvyl-6-hydroxy-3-cyclohexene-1-carboxylate + CO2 (R08165, EC 2.2.1.9). Catalysed by 2-succinyl-5-enolpyruvyl-6-hydroxy-3-cyclohexene-1-carboxylate synthase: NI26_11105.
3. 2-Succinyl-5-enolpyruvyl-6-hydroxy-3-cyclohexene-1-carboxylate => (1R,6R)-6-Hydroxy-2-succinylcyclohexa-2,4-diene-1-carboxylate. Reaction R08166. No gene is listed for this step.
4. (1R,6R)-6-Hydroxy-2-succinylcyclohexa-2,4-diene-1-carboxylate => 2-Succinylbenzoate. 2-Succinylbenzoate + H2O <=> (1R,6R)-6-Hydroxy-2-succinylcyclohexa-2,4-diene-1-carboxylate (R04031, EC 4.2.1.113). Catalysed by o-succinylbenzoate synthase: NI26_11140.
5. 2-Succinylbenzoate => 2-Succinylbenzoyl-CoA. ATP + 2-Succinylbenzoate + CoA <=> AMP + Diphosphate + 2-Succinylbenzoyl-CoA (R04030, EC 6.2.1.26). Catalysed by o-succinylbenzoate---CoA ligase: NI26_11125.
6. 2-Succinylbenzoyl-CoA => 1,4-Dihydroxy-2-naphthoyl-CoA. 2-Succinylbenzoyl-CoA <=> 1,4-Dihydroxy-2-naphthoyl-CoA + H2O (R07263, EC 4.1.3.36). Catalysed by naphthoate synthase: NI26_11130.
7. 1,4-Dihydroxy-2-naphthoyl-CoA => 1,4-Dihydroxy-2-naphthoate. Reaction R07262. No gene is listed for this step.
8. 1,4-Dihydroxy-2-naphthoate + all-trans-Polyprenyl diphosphate => Demethylmenaquinol. all-trans-Polyprenyl diphosphate + 1,4-Dihydroxy-2-naphthoate <=> Demethylmenaquinol + Diphosphate + CO2 (R10757, EC 2.5.1.74). Catalysed by 1,4-dihydroxy-2-naphthoate polyprenyltransferase: NI26_11120.
9. Demethylmenaquinol => Menaquinol. Demethylmenaquinol + S-Adenosyl-L-methionine <=> Menaquinol + S-Adenosyl-L-homocysteine (R09736, EC 2.1.1.163). Catalysed by demethylmenaquinone methyltransferase / 2-methoxy-6-polyprenyl-1,4-benzoquinol methylase: NI26_11095.

De novo pyrimidine biosynthesis, glutamine (+ PRPP) => UMP (module M00051, partly present)
1. L-Glutamine => Carbamoyl phosphate. 2 ATP + L-Glutamine + HCO3- + H2O <=> 2 ADP + Orthophosphate + L-Glutamate + Carbamoyl phosphate (R00575, EC 6.3.5.5). Catalysed by carbamoyl-phosphate synthase large subunit: carB (NI26_08785).
2. Carbamoyl phosphate => N-Carbamoyl-L-aspartate. Carbamoyl phosphate + L-Aspartate <=> Orthophosphate + N-Carbamoyl-L-aspartate (R01397, EC 2.1.3.2). Catalysed by aspartate carbamoyltransferase catalytic subunit: NI26_08805.
3. N-Carbamoyl-L-aspartate => (S)-Dihydroorotate. (S)-Dihydroorotate + H2O <=> N-Carbamoyl-L-aspartate (R01993, EC 3.5.2.3). Catalysed by dihydroorotase: NI26_08800.
4. (S)-Dihydroorotate => Orotate. (S)-Dihydroorotate + Quinone <=> Orotate + Hydroquinone (R01868, EC 1.3.5.2). Catalysed by dihydroorotate dehydrogenase: NI26_06450.
5. Orotate + 5-Phospho-alpha-D-ribose 1-diphosphate => Orotidine 5'-phosphate. Orotidine 5'-phosphate + Diphosphate <=> Orotate + 5-Phospho-alpha-D-ribose 1-diphosphate (R01870, EC 2.4.2.10). Catalysed by orotate phosphoribosyltransferase: NI26_02435.
6. Orotidine 5'-phosphate => UMP. Orotidine 5'-phosphate <=> UMP + CO2 (R00965, EC 4.1.1.23). Catalysed by orotidine-5'-phosphate decarboxylase: NI26_08780.

Heme biosynthesis, plants and bacteria, glutamate => heme (module M00121, partly present)
1. L-Glutamate => L-Glutamyl-tRNA(Glu). tRNA(Glu) + L-Glutamate + ATP <=> L-Glutamyl-tRNA(Glu) + Diphosphate + AMP (R05578, EC 6.1.1.17). Catalysed by glutamyl-tRNA synthetase: NI26_09975.
2. L-Glutamyl-tRNA(Glu) => (S)-4-Amino-5-oxopentanoate. L-Glutamyl-tRNA(Glu) + NADPH + H+ <=> (S)-4-Amino-5-oxopentanoate + tRNA(Glu) + NADP+ (R04109, EC 1.2.1.70). Catalysed by glutamyl-tRNA reductase: NI26_00440.
3. (S)-4-Amino-5-oxopentanoate => 5-Aminolevulinate. 5-Aminolevulinate <=> (S)-4-Amino-5-oxopentanoate (R02272, EC 5.4.3.8). Catalysed by glutamate-1-semialdehyde 2,1-aminomutase: NI26_00495.
4. 5-Aminolevulinate => Porphobilinogen. 2 5-Aminolevulinate <=> Porphobilinogen + 2 H2O (R00036, EC 4.2.1.24). Catalysed by porphobilinogen synthase: NI26_00490.
5. Porphobilinogen => Hydroxymethylbilane. Reaction R00084. No gene is listed for this step.
6. Hydroxymethylbilane => Uroporphyrinogen III. Reaction R03165. No gene is listed for this step.
7. Uroporphyrinogen III => Coproporphyrinogen III. Reaction R03197. No gene is listed for this step.
8. Coproporphyrinogen III => Protoporphyrinogen IX. Reaction R03220 or R06895. No gene is listed for this step.
9. Protoporphyrinogen IX => Protoporphyrin. Protoporphyrinogen IX + 3 Oxygen <=> Protoporphyrin + 3 Hydrogen peroxide (R03222, EC 1.3.3.4). Catalysed by protoporphyrinogen/coproporphyrinogen III oxidase: NI26_00450.
10. Protoporphyrin => Heme. Protoporphyrin + Fe2+ <=> Heme + 2 H+ (R00310, EC 4.98.1.1). Catalysed by protoporphyrin/coproporphyrin ferrochelatase: NI26_00475.

Heme biosynthesis, bacteria, glutamyl-tRNA => coproporphyrin III => heme (module M00926, partly present)
1. L-Glutamyl-tRNA(Glu) => (S)-4-Amino-5-oxopentanoate. Reaction R04109 (NI26_00440), as in step 2 of module M00121.
2. (S)-4-Amino-5-oxopentanoate => 5-Aminolevulinate. Reaction R02272 (NI26_00495), as in step 3 of module M00121.
3. 5-Aminolevulinate => Porphobilinogen. Reaction R00036 (NI26_00490), as in step 4 of module M00121.
4. Porphobilinogen => Hydroxymethylbilane. Reaction R00084. No gene is listed for this step.
5. Hydroxymethylbilane => Uroporphyrinogen III. Reaction R03165. No gene is listed for this step.
6. Uroporphyrinogen III => Coproporphyrinogen III. Reaction R03197. No gene is listed for this step.
7. Coproporphyrinogen III => Coproporphyrin III. Coproporphyrinogen III + 3 Oxygen <=> Coproporphyrin III + 3 Hydrogen peroxide (R04178, EC 1.3.3.15). Catalysed by protoporphyrinogen/coproporphyrinogen III oxidase: NI26_00450.
8. Coproporphyrin III => Fe-coproporphyrin III. Fe-coproporphyrin III + 2 H+ <=> Coproporphyrin III + Fe2+ (R11329, EC 4.99.1.9). Catalysed by protoporphyrin/coproporphyrin ferrochelatase: NI26_00475.
9. Fe-coproporphyrin III => Heme. Reaction R11522. No gene is listed for this step.

NAD biosynthesis, aspartate => quinolinate => NAD (module M00115, partly present)
1. L-Aspartate => Iminoaspartate. Reaction R00481 or R07410 or R07407. No gene is listed for this step.
2. Iminoaspartate => Quinolinate. Quinolinate + 2 H2O + Orthophosphate <=> Iminoaspartate + Glycerone phosphate (R04292, EC 2.5.1.72). Catalysed by quinolinate synthase: NI26_11415.
3. Quinolinate => Nicotinate D-ribonucleotide. Nicotinate D-ribonucleotide + Diphosphate + CO2 <=> Quinolinate + 5-Phospho-alpha-D-ribose 1-diphosphate (R03348, EC 2.4.2.19). Catalysed by nicotinate-nucleotide pyrophosphorylase (carboxylating): NI26_11405.
4. Nicotinate D-ribonucleotide => Deamino-NAD+. ATP + Nicotinate D-ribonucleotide <=> Diphosphate + Deamino-NAD+ (R03005, EC 2.7.7.18). Catalysed by nicotinate-nucleotide adenylyltransferase: NI26_05070.
5. Deamino-NAD+ => NAD+. ATP + Deamino-NAD+ + Ammonia <=> AMP + Diphosphate + NAD+ (R00189, EC 6.3.1.5). Catalysed by NAD+ synthase: NI26_13965.

Molybdenum cofactor biosynthesis, GTP => molybdenum cofactor (module M00880, partly present)
1. GTP => (8S)-3',8-Cyclo-7,8-dihydroguanosine 5'-triphosphate. GTP + S-Adenosyl-L-methionine + Reduced acceptor <=> (8S)-3',8-Cyclo-7,8-dihydroguanosine 5'-triphosphate + 5'-Deoxyadenosine + L-Methionine + Acceptor (R09394, EC 4.1.99.22). Catalysed by GTP 3',8-cyclase: NI26_12555.
2. (8S)-3',8-Cyclo-7,8-dihydroguanosine 5'-triphosphate => Precursor Z. (8S)-3',8-Cyclo-7,8-dihydroguanosine 5'-triphosphate + H2O <=> Precursor Z + Diphosphate (R11372, EC 4.6.1.17). Catalysed by cyclic pyranopterin monophosphate synthase: NI26_03145.
3. Precursor Z => Molybdopterin. Precursor Z + 2 Thiocarboxy-[sulfur-carrier protein] <=> Molybdopterin + 2 Sulfur-carrier protein (R09395, EC 2.8.1.12). Catalysed by molybdopterin synthase catalytic subunit: NI26_03155.
4. Molybdopterin => Adenylated molybdopterin. Reaction R09726. No gene is listed for this step.
5. Adenylated molybdopterin => Molybdoenzyme molybdenum cofactor. Adenylated molybdopterin + Molybdate <=> Molybdoenzyme molybdenum cofactor + AMP + H2O (R09735, EC 2.10.1.1). Catalysed by molybdopterin molybdotransferase: NI26_03140, NI26_13185.

C1-unit interconversion, prokaryotes (module M00140, partly present)
1. Tetrahydrofolate => 5,10-Methylenetetrahydrofolate. 5,10-Methylenetetrahydrofolate + Glycine + H2O <=> Tetrahydrofolate + L-Serine (R00945, EC 2.1.2.1). Catalysed by glycine hydroxymethyltransferase: NI26_14370.
2. 5,10-Methylenetetrahydrofolate <=> 5,10-Methenyltetrahydrofolate. 5,10-Methylenetetrahydrofolate + NADP+ <=> 5,10-Methenyltetrahydrofolate + NADPH (R01220, EC 1.5.1.5). Catalysed by methylenetetrahydrofolate dehydrogenase (NADP+) / methenyltetrahydrofolate cyclohydrolase: NI26_14365.
3. 5,10-Methenyltetrahydrofolate <=> 10-Formyltetrahydrofolate. 5,10-Methenyltetrahydrofolate + H2O <=> 10-Formyltetrahydrofolate + H+ (R01655, EC 3.5.4.9). Catalysed by methylenetetrahydrofolate dehydrogenase (NADP+) / methenyltetrahydrofolate cyclohydrolase: NI26_14365.
4. 10-Formyltetrahydrofolate => Tetrahydrofolate. Reaction R00943. No gene is listed for this step.

Lipoic acid biosynthesis, plants and bacteria, octanoyl-ACP => dihydrolipoyl-E2/H (module M00881, partly present)
1. Octanoyl-[acp] => [Lipoyl-carrier protein E2]-N6-octanoyl-L-lysine. Reaction R12427. No gene is listed for this step.
2. [Lipoyl-carrier protein E2]-N6-octanoyl-L-lysine => Enzyme N6-(dihydrolipoyl)lysine. [Lipoyl-carrier protein E2]-N6-octanoyl-L-lysine + [Fe-S] cluster scaffold protein carrying a [4Fe-4S]2+ cluster + 2 S-Adenosyl-L-methionine + 2 Reduced [2Fe-2S] ferredoxin + 8 H+ <=> Enzyme N6-(dihydrolipoyl)lysine + [Fe-S] cluster scaffold protein + 2 Hydrogen sulfide + 4 Fe2+ + 2 L-Methionine + 2 5'-Deoxyadenosine + 2 Oxidized [2Fe-2S] ferredoxin (R12423, EC 2.8.1.8). Catalysed by lipoyl synthase: NI26_09745.
3. From the substrate of step 1: Octanoyl-[acp] => [Glycine cleavage system H]-N6-octanoyl-L-lysine. Reaction R12428. No gene is listed for this step.
4. [Glycine cleavage system H]-N6-octanoyl-L-lysine => Dihydrolipoylprotein. [Glycine cleavage system H]-N6-octanoyl-L-lysine + [Fe-S] cluster scaffold protein carrying a [4Fe-4S]2+ cluster + 2 S-Adenosyl-L-methionine + 2 Reduced [2Fe-2S] ferredoxin + 8 H+ <=> Dihydrolipoylprotein + [Fe-S] cluster scaffold protein + 2 Hydrogen sulfide + 4 Fe2+ + 2 L-Methionine + 2 5'-Deoxyadenosine + 2 Oxidized [2Fe-2S] ferredoxin (R12424, EC 2.8.1.8). Catalysed by lipoyl synthase: NI26_09745.

Further reactions
  Malonyl-[acp] methyl ester => 3-Ketoglutaryl-[acp] methyl ester. Malonyl-[acp] methyl ester + Malonyl-[acyl-carrier protein] <=> 3-Ketoglutaryl-[acp] methyl ester + CO2 + Acyl-carrier protein (R10115, EC 2.3.1.179). Catalysed by 3-oxoacyl-[acyl-carrier-protein] synthase II: NI26_06820.
  3-Ketoglutaryl-[acp] methyl ester => 3-Hydroxyglutaryl-[acp] methyl ester. 3-Ketoglutaryl-[acp] methyl ester + NADPH + H+ <=> 3-Hydroxyglutaryl-[acp] methyl ester + NADP+ (R10116, EC 1.1.1.100). Catalysed by 3-oxoacyl-[acyl-carrier protein] reductase: NI26_02775, NI26_05820, NI26_13520.
  Glutaryl-[acp] methyl ester => 3-Ketopimeloyl-[acp] methyl ester. Glutaryl-[acp] methyl ester + Malonyl-[acyl-carrier protein] <=> 3-Ketopimeloyl-[acp] methyl ester + CO2 + Acyl-carrier protein (R10119, EC 2.3.1.179). Catalysed by 3-oxoacyl-[acyl-carrier-protein] synthase II: NI26_06820.
  3-Ketopimeloyl-[acp] methyl ester => 3-Hydroxypimeloyl-[acp] methyl ester. 3-Ketopimeloyl-[acp] methyl ester + NADPH + H+ <=> 3-Hydroxypimeloyl-[acp] methyl ester + NADP+ (R10120, EC 1.1.1.100). Catalysed by 3-oxoacyl-[acyl-carrier protein] reductase: NI26_02775, NI26_05820, NI26_13520.
  GTP => 2,5-Diamino-6-(5-phospho-D-ribosylamino)pyrimidin-4(3H)-one. GTP + 4 H2O <=> Formate + 2,5-Diamino-6-(5-phospho-D-ribosylamino)pyrimidin-4(3H)-one + 2 Orthophosphate (R00425, EC 3.5.4.25). Catalysed by GTP cyclohydrolase II: NI26_10650.
  5-Amino-6-(1-D-ribitylamino)uracil + L-3,4-Dihydroxybutan-2-one 4-phosphate => 6,7-Dimethyl-8-(D-ribityl)lumazine. 5-Amino-6-(1-D-ribitylamino)uracil + L-3,4-Dihydroxybutan-2-one 4-phosphate <=> 6,7-Dimethyl-8-(D-ribityl)lumazine + 2 H2O + Orthophosphate (R04457, EC 2.5.1.78). Catalysed by 6,7-dimethyl-8-ribityllumazine synthase: NI26_11295.
  6,7-Dimethyl-8-(D-ribityl)lumazine => Riboflavin. 2 6,7-Dimethyl-8-(D-ribityl)lumazine <=> Riboflavin + 5-Amino-6-(1-D-ribitylamino)uracil (R00066, EC 2.5.1.9). Catalysed by riboflavin synthase: NI26_11305.
  Riboflavin => FMN. ATP + Riboflavin <=> ADP + FMN (R00549, EC 2.7.1.26). Catalysed by riboflavin kinase / FMN adenylyltransferase: NI26_08895.
  FMN => FAD. ATP + FMN <=> Diphosphate + FAD (R00161, EC 2.7.7.2). Catalysed by riboflavin kinase / FMN adenylyltransferase: NI26_08895.
  4-Amino-5-hydroxymethyl-2-methylpyrimidine diphosphate + 2-(2-Carboxy-4-methylthiazol-5-yl)ethyl phosphate => Thiamin monophosphate. 4-Amino-5-hydroxymethyl-2-methylpyrimidine diphosphate + 2-(2-Carboxy-4-methylthiazol-5-yl)ethyl phosphate <=> Thiamin monophosphate + Diphosphate + CO2 (R10712, EC 2.5.1.3). Catalysed by thiamine-phosphate pyrophosphorylase: NI26_06180.
  Thiamin monophosphate => Thiamin diphosphate. ATP + Thiamin monophosphate <=> ADP + Thiamin diphosphate (R00617, EC 2.7.4.16). Catalysed by thiamine-monophosphate kinase: NI26_09810.
  2-Methoxy-6-all-trans-polyprenyl-1,4-benzoquinol => 5-Methoxy-2-methyl-3-(all-trans-polyprenyl)benzene-1,4-diol. S-Adenosyl-L-methionine + 2-Methoxy-6-all-trans-polyprenyl-1,4-benzoquinol <=> S-Adenosyl-L-homocysteine + 5-Methoxy-2-methyl-3-(all-trans-polyprenyl)benzene-1,4-diol (R09737, EC 2.1.1.201). Catalysed by demethylmenaquinone methyltransferase / 2-methoxy-6-polyprenyl-1,4-benzoquinol methylase: NI26_11095.
  D-Fructose 6-phosphate => D-Mannose 6-phosphate. D-Mannose 6-phosphate <=> D-Fructose 6-phosphate (R00772, EC 5.3.1.8). Catalysed by mannose-6-phosphate isomerase: NI26_10245.
  7,8-Dihydroneopterin => 6-(Hydroxymethyl)-7,8-dihydropterin. 7,8-Dihydroneopterin <=> Glycolaldehyde + 6-(Hydroxymethyl)-7,8-dihydropterin (R03504, EC 4.1.2.25). Catalysed by 7,8-dihydroneopterin aldolase/epimerase/oxygenase: NI26_00725.
  6-(Hydroxymethyl)-7,8-dihydropterin => Dihydropteroate. 6-(Hydroxymethyl)-7,8-dihydropterin + 4-Aminobenzoate <=> Dihydropteroate + H2O (R03066, EC 2.5.1.15). Catalysed by dihydropteroate synthase: NI26_00720, NI26_15355.
  6-Hydroxymethyl-7,8-dihydropterin diphosphate => Dihydropteroate. 6-Hydroxymethyl-7,8-dihydropterin diphosphate + 4-Aminobenzoate <=> Diphosphate + Dihydropteroate (R03067, EC 2.5.1.15). Catalysed by dihydropteroate synthase: NI26_00720, NI26_15355.
  Dihydropteroate => Dihydrofolate. ATP + Dihydropteroate + L-Glutamate <=> ADP + Orthophosphate + Dihydrofolate (R02237, EC 6.3.2.12, 6.3.2.17). Catalysed by dihydrofolate synthase / folylpolyglutamate synthase: NI26_05000.
  Dihydrofolate <=> Tetrahydrofolate. Tetrahydrofolate + NAD+ <=> Dihydrofolate + NADH + H+ (R00936, EC 1.5.1.3). Catalysed by dihydrofolate reductase: NI26_05325.
  Dihydrofolate <=> Tetrahydrofolate. Tetrahydrofolate + NADP+ <=> Dihydrofolate + NADPH + H+ (R00939, EC 1.5.1.3). Catalysed by dihydrofolate reductase: NI26_05325.
  D-Glucose 1-phosphate => UDP-glucose. UTP + D-Glucose 1-phosphate <=> Diphosphate + UDP-glucose (R00289, EC 2.7.7.9). Catalysed by UTP--glucose-1-phosphate uridylyltransferase: NI26_13855.
  UDP-glucose => UDP-glucuronate. UDP-glucose + H2O + 2 NAD+ <=> UDP-glucuronate + 2 NADH + 2 H+ (R00286, EC 1.1.1.22). Catalysed by UDPglucose 6-dehydrogenase: NI26_07160, NI26_10410.
  L-Gulonate => L-Gulono-1,4-lactone. L-Gulono-1,4-lactone + H2O <=> L-Gulonate (R02933, EC 3.1.1.17). Catalysed by gluconolactonase: NI26_01290.
  2-Oxo-3-hydroxy-4-phosphobutanoate <=> O-Phospho-4-hydroxy-L-threonine. O-Phospho-4-hydroxy-L-threonine + 2-Oxoglutarate <=> 2-Oxo-3-hydroxy-4-phosphobutanoate + L-Glutamate (R05085, EC 2.6.1.52). Catalysed by phosphoserine aminotransferase: NI26_14010.
  6-Amino-6-deoxyfutalosine => Futalosine. 6-Amino-6-deoxyfutalosine + H2O <=> Futalosine + Ammonia (R10695, EC 3.5.4.40). Catalysed by aminodeoxyfutalosine deaminase: NI26_13935.
  L-Valine <=> 3-Methyl-2-oxobutanoic acid. L-Valine + 2-Oxoglutarate <=> 3-Methyl-2-oxobutanoic acid + L-Glutamate (R01214, EC 2.6.1.42). Catalysed by branched-chain amino acid aminotransferase: NI26_10000.
  D-Ribose 5-phosphate + D-Glyceraldehyde 3-phosphate + L-Glutamine => Pyridoxal phosphate. D-Ribose 5-phosphate + D-Glyceraldehyde 3-phosphate + L-Glutamine <=> Pyridoxal phosphate + L-Glutamate + 3 H2O + Orthophosphate (R10089, EC 4.3.3.6). Catalysed by pyridoxal 5'-phosphate synthase pdxS subunit: NI26_08025; pyridoxal 5'-phosphate synthase pdxT subunit: NI26_08030.
  Chorismate => 4-Amino-4-deoxychorismate. Chorismate + L-Glutamine <=> 4-Amino-4-deoxychorismate + L-Glutamate (R01716, EC 2.6.1.85). Catalysed by para-aminobenzoate synthetase component II: NI26_00075.
  4-Amino-4-deoxychorismate => 4-Aminobenzoate. 4-Amino-4-deoxychorismate <=> 4-Aminobenzoate + Pyruvate (R05553, EC 4.1.3.38). Catalysed by 4-amino-4-deoxychorismate lyase: NI26_05170.
  Phylloquinone => Phylloquinol. Phylloquinone + NADH + H+ <=> Phylloquinol + NAD+ (R03816, EC 1.6.5.2). Catalysed by NAD(P)H dehydrogenase (quinone): NI26_09270; NAD(P)H dehydrogenase (quinone): NI26_00345, NI26_11935.
  Heme => Heme O. Heme + H2O + trans,trans-Farnesyl diphosphate <=> Heme O + Diphosphate (R07411, EC 2.5.1.141). Catalysed by heme o synthase: NI26_08480.
  Heme O => Heme A. Heme O + H2O + 2 Acceptor <=> Heme A + 2 Reduced acceptor (R07412, EC 1.17.99.9). Catalysed by heme a synthase: NI26_08475.
  GTP => 7,8-Dihydroneopterin 3'-triphosphate. GTP + H2O <=> 7,8-Dihydroneopterin 3'-triphosphate + Formate (R00424, EC 3.5.4.16). Catalysed by GTP cyclohydrolase IA: NI26_15360.
  4-Methyl-5-(2-phosphooxyethyl)thiazole + 4-Amino-5-hydroxymethyl-2-methylpyrimidine diphosphate => Thiamin monophosphate. 4-Amino-5-hydroxymethyl-2-methylpyrimidine diphosphate + 4-Methyl-5-(2-phosphooxyethyl)thiazole <=> Diphosphate + Thiamin monophosphate (R03223, EC 2.5.1.3). Catalysed by thiamine-phosphate pyrophosphorylase: NI26_06180.
  Menaquinone => Menaquinol. Menaquinone + H+ + NADH <=> Menaquinol + NAD+ (R02964, EC 1.6.5.2). Catalysed by NAD(P)H dehydrogenase (quinone): NI26_09270; NAD(P)H dehydrogenase (quinone): NI26_00345, NI26_11935.
  NAD+ => NADP+. ATP + NAD+ <=> ADP + NADP+ (R00104, EC 2.7.1.23). Catalysed by NAD+ kinase: NI26_00770, NI26_13660.
  Dihydrofolate <=> Folate. Dihydrofolate + NAD+ <=> Folate + NADH + H+ (R02235, EC 1.5.1.3). Catalysed by dihydrofolate reductase: NI26_05325.
  Folate => Tetrahydrofolate. Tetrahydrofolate + 2 NAD+ <=> Folate + 2 NADH + 2 H+ (R00937, EC 1.5.1.3). Catalysed by dihydrofolate reductase: NI26_05325.
  Tetrahydrofolate <=> THF-L-glutamate. ATP + Tetrahydrofolate + L-Glutamate <=> ADP + Orthophosphate + THF-L-glutamate (R00942, EC 6.3.2.17). Catalysed by dihydrofolate synthase / folylpolyglutamate synthase: NI26_05000.
  Folate => Tetrahydrofolate. Tetrahydrofolate + 2 NADP+ <=> Folate + 2 NADPH + 2 H+ (R00940, EC 1.5.1.3). Catalysed by dihydrofolate reductase: NI26_05325.
  Dihydrofolate <=> Folate. Dihydrofolate + NADP+ <=> Folate + NADPH + H+ (R02236, EC 1.5.1.3). Catalysed by dihydrofolate reductase: NI26_05325.
  Enzyme N6-(dihydrolipoyl)lysine <=> Enzyme N6-(lipoyl)lysine. Enzyme N6-(dihydrolipoyl)lysine + NAD+ <=> Enzyme N6-(lipoyl)lysine + NADH + H+ (R07618, EC 1.8.1.4). Catalysed by dihydrolipoyl dehydrogenase: NI26_07190.
  L-Methionine => S-Adenosyl-L-methionine. Orthophosphate + Diphosphate + S-Adenosyl-L-methionine <=> ATP + L-Methionine + H2O (R00177, EC 2.5.1.6). Catalysed by S-adenosylmethionine synthetase: NI26_08765.
  Nicotinamide => Nicotinate. Nicotinamide + H2O <=> Nicotinate + Ammonia (R01268, EC 3.5.1.19). Catalysed by nicotinamidase/pyrazinamidase: NI26_10670.
  Nicotinate => Nicotinate D-ribonucleotide. Nicotinate D-ribonucleotide + Diphosphate + ADP + Orthophosphate <=> Nicotinate + 5-Phospho-alpha-D-ribose 1-diphosphate + ATP + H2O + H+ (R01724, EC 6.3.4.21). Catalysed by nicotinate phosphoribosyltransferase: NI26_04415.
  L-Cysteine => [Enzyme]-S-sulfanylcysteine. [Enzyme]-cysteine + L-Cysteine <=> [Enzyme]-S-sulfanylcysteine + L-Alanine (R07460, EC 2.8.1.7). Catalysed by cysteine desulfurase: NI26_09565, NI26_11400.
  Octanoic acid => [Lipoyl-carrier protein E2]-N6-octanoyl-L-lysine. ATP + Octanoic acid + Lipoyl-carrier protein E2 <=> [Lipoyl-carrier protein E2]-N6-octanoyl-L-lysine + AMP + Diphosphate (R12429, EC 6.3.1.20). Catalysed by lipoate---protein ligase: NI26_03065.
  7,8-Dihydrobiopterin => Tetrahydrobiopterin. Tetrahydrobiopterin + NADP+ <=> 7,8-Dihydrobiopterin + NADPH + H+ (R11765, EC 1.5.1.3). Catalysed by dihydrofolate reductase: NI26_05325.
  THF-polyglutamate <=> THF-polyglutamate. ATP + THF-polyglutamate(n) + L-Glutamate <=> ADP + Orthophosphate + THF-polyglutamate(n+1) (R04241, EC 6.3.2.17). Catalysed by dihydrofolate synthase / folylpolyglutamate synthase: NI26_05000.

Other genes on the map
  NI26_00730: 2-amino-4-hydroxy-6-hydroxymethyldihydropteridine pyrophosphokinase [K00950; EC 2.7.6.3]

Modules complete in this genome
  Adenine ribonucleotide biosynthesis, IMP => ADP,ATP (M00049)
  Pyrimidine ribonucleotide biosynthesis, UMP => UDP/UTP,CDP/CTP (M00052)
  Coenzyme A biosynthesis, pantothenate => CoA (M00120)
  Pyridoxal phosphate biosynthesis, R5P + glyceraldehyde-3P + glutamine => pyridoxal-P (M00916)
